faecalibacterium_taiwanense (brovolia/bacmodel): UTP and CTP dephosphorylation II
Organism: Faecalibacterium taiwanense
3 reactions and 5 genes.

reaction | equation | compartment | EC | gene rule | PMID
ATP phosphohydrolase (protein-secreting) | H2O + ATP -> Phosphate + H+ + ADP | cytosol | 7.1.2.2 | scaffold1_size448814_166 or scaffold5_size311984_25 or scaffold2_size492260_426 or scaffold5_size311984_191 | -
UTP:ammonia ligase(ADP-forming) | ATP + NH3 + UTP -> Phosphate + 2 H+ + ADP + CTP | cytosol | 6.3.4.2 | scaffold3_size318724_299 | -
UTP:L-glutamine amido-ligase (ADP-forming) | H2O + ATP + L-Glutamine + UTP -> Phosphate + 2 H+ + ADP + L-Glutamate + CTP | cytosol | 6.3.4.2 | scaffold3_size318724_299 | -